One subsystem of SRR9220388.asm1 (Gibbons-Lab/2021_microbiome_course_data), a genome-scale metabolic model of an organism or community that the file does not name: 11 reactions and 11 genes.
The model file names no subsystems; reactions are grouped by the subsystem or pathway that their identifiers have in BiGG, VMH, KEGG or MetaCyc, so a group may be only a fragment of its pathway.

1. DGTP:pyruvate 2-O-phosphotransferase, cytosol, EC 2.7.1.40
   DGDP + H+ + Phosphoenolpyruvate → DGTP + Pyruvate  (cytosol)
   Genes: k141_2287_41 or k141_2810_44

2. Allantoin transport in via proton symport
   Allantoin [extracellular space] + H+ [extracellular space] → Allantoin [cytosol] + H+ [cytosol]
   Genes: k141_2390_12

3. ANTDR
   ATP + Reduced FMN → DATP + FMN C17H19N4O9P + H2O  (cytosol)
   Genes: k141_1500_102

4. Deoxyguanosine kinase, EC 2.7.1.113, 2.7.1.145, 2.7.1.74
   ATP + Deoxyguanosine → ADP + DGMP + H+  (cytosol)
   Genes: k141_655_52

5. GDPDPKE
   ATP + GTP + 6 H+ → AMP + PppGpp  (cytosol)
   Genes: k141_655_54

6. GDTPR
   H2O + PppGpp → 8 H+ + Phosphate + Guanosine 3',5'-bis(diphosphate)  (cytosol)
   Genes: k141_786_223

7. PPGPPDPE
   H2O + PppGpp → GTP + 7 H+ + Diphosphate  (cytosol)
   Genes: k141_655_54

8. Ribosylpyrimidine nucleosidase, EC 3.2.2.1, 3.2.2.8
   Guanosine + H2O → Guanine + D-Ribose  (cytosol)
   Genes: k141_2403_99 or k141_3216_86

9. Nucleoside diphosphate kinase  ATPIDP, EC 2.7.4.6
   ATP + IDP ⇌ ADP + ITP  (cytosol)
   Genes: k141_1722_2 or k141_786_242

10. RNTR2_2
   Reduced FMN + GTP → DGTP + FMN C17H19N4O9P + H2O  (cytosol)
   Genes: k141_1500_102

11. DATP:pyruvate O2-phosphotransferase Purine metabolism EC:2.7.1.40
   DADP + H+ + Phosphoenolpyruvate → DATP + Pyruvate  (cytosol)
   Genes: k141_2287_41

Genes: k141_2287_41, k141_2810_44, k141_2390_12, k141_1500_102, k141_655_52, k141_655_54, k141_786_223, k141_2403_99, k141_3216_86, k141_1722_2, k141_786_242

Subsystem: Purine metabolism